F3M07 (sirno/niche_expansion_data): genome-scale metabolic model of an organism or community that the file does not name
File F3M07.xml in the GitHub repository sirno/niche_expansion_data.
Description: This model was built with CarveMe version 1.2.2

The model has 2129 reactions, 1514 metabolites and 889 genes. Metabolites by compartment: cytosol 926, periplasm 331, extracellular space 257.
The model file names no subsystems; reactions are grouped by the subsystem or pathway that their identifiers have in BiGG, VMH, KEGG or MetaCyc, so a group may be only a fragment of its pathway.

Subsystems (reactions, genes):
- Exchange and demand reactions: 252, 0
- Transport, Outer Membrane Porin: 197, 4
- Glycerophospholipid metabolism: 184, 21
- Transport, Inner Membrane: 178, 80
- Cofactor and Prosthetic Group Biosynthesis: 144, 129
- Cell Envelope Biosynthesis: 118, 39
- Alternate Carbon Metabolism: 106, 80
- Nucleotide Salvage Pathway: 106, 67
- Transport: 87, 67
- Membrane Lipid Metabolism: 63, 36
- Lipopolysaccharide Biosynthesis / Recycling: 43, 26
- Inorganic Ion Transport and Metabolism: 43, 38
- Arginine and proline metabolism: 32, 34
- Transport, Outer Membrane: 29, 19
- Murein Recycling: 28, 20
- Transport, extracellular: 27, 18
- Oxidative Phosphorylation: 24, 45
- Purine and Pyrimidine Biosynthesis: 23, 22
- Tyrosine, Tryptophan, and Phenylalanine Metabolism: 23, 23
- Glycolysis / Gluconeogenesis: 22, 28
- Valine, leucine, and isoleucine metabolism: 20, 18
- Reactions with no subsystem: 20, 16
- Methionine Metabolism: 15, 15
- Fatty acid synthesis: 15, 4
- Histidine metabolism: 14, 13
- Cysteine Metabolism: 13, 25
- Folate Metabolism: 13, 16
- Threonine and Lysine Metabolism: 13, 16
- Pentose phosphate pathway: 13, 16
- Aromatic Compounds Degradation, Toluene Pathway: 12, 4
- Pyruvate metabolism: 12, 17
- Citric Acid Cycle: 11, 17
- Murein Biosynthesis: 11, 6
- Amino acids and related molecules: 10, 4
- Glycine and Serine Metabolism: 9, 11
- Membrane Metabolism: 9, 1
- Tyrosine metabolism: 7, 3
- Nitrogen metabolism: 7, 6
- Fatty Acid Metabolism: 7, 6
- Valine, leucine and isoleucine degradation: 7, 2
- Anaplerotic Reactions: 7, 9
- Alanine and Aspartate Metabolism: 6, 6
- Carbohydrates and related molecules: 6, 3
- Lysine metabolism: 6, 5
- Aromatic Compound degradation: 5, 0
- Glutamate metabolism: 5, 6
- NAD Metabolism: 5, 3
- Lipids: 4, 4
- Amino Acid Metabolism: 4, 3
- Methylglyoxal Metabolism: 4, 7
- Energy Metabolism: 4, 2
- Aromatic Acid Breakdown: 3, 2
- Propanoate metabolism: 3, 3
- Glycerolipid metabolism: 3, 6
- Redox Metabolism: 3, 3
- Sulfur metabolism: 3, 4
- ATP-driven transport: 3, 2
- Respiratory chain: 3, 2
- Nucleotides: 3, 3
- Glycine, serine, alanine, and threonine metabolism: 3, 2
- Fatty Acid Degradation: 2, 3
- Tryptophan metabolism: 2, 2
- Alternate Carbon and Nitrogen source, Amines and Polyamines Metabolism: 2, 1
- Starch and sucrose metabolism: 2, 1
- Butanoate metabolism: 2, 2
- Aromatic Compounds Degradation, B Ketoadipate pathway: 2, 1
- Folate biosynthesis: 2, 1
- 4 hydroxyphenylacetate catabolism: 2, 1
- Riboflavin metabolism: 2, 1
- Phosphate and sulfur: 2, 1
- Glycine, serine and threonine metabolism: 2, 2
- Glyoxylate and dicarboxylate metabolism: 2, 3
- Glyoxylate Metabolism: 2, 1
- Central Metabolism: 2, 3
- Fructose and mannose metabolism: 2, 1
- Biomass and maintenance functions: 2, 3
- Gluconeogenesis: 2, 1
- Respiration: 2, 1
- Xylan Metabolism: 2, 1
- Benzoate degradation: 1, 0
- Urea cycle and metabolism of amino groups: 1, 1
- Vitamins and Cofactor Biosynthesis: 1, 1
- Alternate Carbon, Butanediol Metabolism: 1, 1
- Coenzymes and prosthetic groups: 1, 0
- Purine metabolism: 1, 0
- IMP Biosynthesis: 1, 2
- Stickland Reaction: 1, 1
- Phenylalanine, tyrosine and tryptophan biosynthesis: 1, 1
- Cellulose Metabolism: 1, 1
- Other Amino Acid Metabolism: 1, 1
- Phenylacetyl-CoA pathway: 1, 2
- Tetrahydrobiopterin: 1, 1
- Fatty acid activation: 1, 1
- Iron uptake and metabolism: 1, 2
- Membrane bioenergetics: 1, 0
- Photosynthesis: 1, 0
- One carbon pool by folate: 1, 0
- Glucan Metabolism: 1, 2
- Glutathione metabolism: 1, 1
- Terpenoid backbone biosynthesis: 1, 1
- Fatty acid elongation: 1, 2
- Laminarine Metabolism: 1, 1
- Nucleotide Metabolism: 1, 1
- Polyprenyl Metabolism: 1, 1
- 1 2 Propanediol Catabolism: 1, 0
- Wood Ljungadhl Pathway: 1, 0
- Other: 1, 0
- Nitrite metabolism: 1, 1
- ORN transport: 1, 2
- TCA cycle: 1, 1
- Phenylalanine metabolism: 1, 3
- Homogentisate Pathway: 1, 1
- Calvin cycle/Pentose phosphate pathway: 1, 1
- Carbon fixation: 1, 0
- PEP-dependent transporter: 1, 1
- Secondary transporters: 1, 1
- Oxidoreduction of electron transfer metabolites: 1, 1
- SUCC transport: 1, 1
- Cofactor and Prosthetic Group Metabolism: 1, 4
- Nucleotides and nucleic acids: 1, 0

Biomass reaction Biomass reaction: 0.000215957 10-Formyltetrahydrofolate + 0.497466 L-Alanine + 0.000215957 S-Adenosyl-L-methionine + 0.286451 L-Arginine + 0.233442 L-Asparagine + 0.233442 L-Aspartate + 52.4155 ATP + 0.00504062 Calcium + 0.00504062 Chloride + 0.000557809 Coenzyme A + 9.68419e-05 Co2+ + 0.129292 CTP + 0.000686609 Cu2+ + 0.0886878 L-Cysteine + 0.0253397 DATP + 0.0261638 DCTP + 0.0261638 DGTP + 0.0253397 DTTP + 0.000215957 Flavin adenine dinucleotide oxidized + 0.00650293 Fe2+ + 0.00756142 Fe3+ + 0.254849 L-Glutamine + 0.254849 L-Glutamate + 0.59329 Glycine + 0.208303 GTP + 47.0666 H2O + 0.0917461 L-Histidine + 0.281354 L-Isoleucine + 0.189029 Potassium + 0.436303 L-Leucine + 0.332324 L-Lysine + 0.148832 L-Methionine + 0.00840103 Magnesium + 0.000215957 5,10-Methylenetetrahydrofolate + 0.000669178 Mn2+ + 9.68419e-05 Menaquinol 8 + 0.00177318 Nicotinamide adenine dinucleotide + 0.000432883 Nicotinamide adenine dinucleotide phosphate + 0.179414 L-Phenylalanine + 0.214074 L-Proline + 0.000215957 Pyridoxal 5'-phosphate + 0.000215957 Riboflavin + 0.208977 L-Serine + 0.004201 Sulfate + 0.000215957 5,6,7,8-Tetrahydrofolate + 0.000215957 Thiamine diphosphate + 0.245675 L-Threonine + 0.0550478 L-Tryptophan + 0.133541 L-Tyrosine + 0.0968419 Undecaprenyl-diphospho-N-acetylmuramoyl-(N-acetylglucosamine)-L-ala-D-glu-meso-2,6-diaminopimeloyl-D-ala-D-ala + 0.139553 UTP + 0.409798 L-Valine + 0.000330231 Zinc => 52.2462 ADP + 52.2462 H+ + 52.242 Phosphate + 0.749462 Diphosphate